One subsystem of Path2Models BMID000000142208, a genome-scale metabolic model of Streptococcus suis SC070731: 2 reactions and 2 genes.
The model assigns no subsystems; reactions are grouped by the KEGG pathway of their KEGG reaction, so a group may be only a fragment of its pathway. Arrows are two-way because the pipeline did not curate directions.

- H(+) + NADH(2-) + 1-naphthaldehyde <=> (1-naphthyl)methanol + NAD(+) in the intracellular. 1-hydroxymethylnaphthalene:NAD+ oxidoreductase (EC 1.1.1.1), encoded by NJAUSS_0268 or NJAUSS_0269.
- H(+) + NADH(2-) + 2-naphthaldehyde <=> (2-naphthyl)methanol + NAD(+) in the intracellular. (2-naphthyl)methanol:NAD+ oxidoreductase (EC 1.1.1.1, 1.1.1.90), encoded by NJAUSS_0268 or NJAUSS_0269.

Genes: NJAUSS_0268, NJAUSS_0269

Subsystem: Naphthalene degradation